sucrose biosynthesis I (from photosynthesis) in an organism or community that the file does not name
Subsystem of output_orthofinder_from_UTI89 (PaulineGHG/aucomana), a genome-scale metabolic model of an organism or community that the file does not name. It holds 5 reactions and 9 genes.

reaction | equation | compartment | EC | gene rule | PMID
hypothetical protein | β-D-fructose 1,6-bisphosphate ⇌ glycerone phosphate + D-glyceraldehyde 3-phosphate | cytosol | - | (ECIAI1_2170) or (ECIAI1_2171) or (ECIAI1_3045) | -
glyceraldehyde-3-phosphate dehydrogenase A | D-glyceraldehyde 3-phosphate + phosphate + NAD+ ⇌ H+ + 3-phospho-D-glyceroyl phosphate + NADH | cytosol | - | (ECIAI1_1843) or (ECIAI1_1411) | -
phosphoglycerate kinase | 3-phospho-D-glycerate + ATP ⇌ 3-phospho-D-glyceroyl phosphate + ADP | cytosol | - | ECIAI1_3046 | -
fructose-1,6-bisphosphatase | β-D-fructose 1,6-bisphosphate + H2O → phosphate + β-D-fructofuranose 6-phosphate | cytosol | - | (ECIAI1_4464) or (ECIAI1_4130) | -
glucose-6-phosphate isomerase | D-glucopyranose 6-phosphate ⇌ β-D-fructofuranose 6-phosphate | cytosol | - | ECIAI1_4250 | -